Galactose metabolism - Rhizobium sp. BT03
KEGG pathway rhiz00052
Organism: Rhizobium sp. BT03 (Prokaryotes > Bacteria > Alphaproteobacteria > Rhizobium)
The steps and any description are KEGG's general ones. This genome's genes are matched to them by orthology.
Only part of this genome's gene assignments is listed here.
Class: Metabolism > Carbohydrate metabolism

[Reactions]
  D-Galactose <=> alpha-D-Galactose (R10619, EC 5.1.3.3). Catalysed by aldose 1-epimerase: QMO80_003166.
  Galactitol => D-Tagatose. Galactitol + NAD+ <=> D-Tagatose + NADH + H+ (R02928, EC 1.1.1.16). Catalysed by galactitol 2-dehydrogenase / sorbitol dehydrogenase: QMO80_001958.
  D-Glucose 1-phosphate <=> UDP-glucose. UTP + D-Glucose 1-phosphate <=> Diphosphate + UDP-glucose (R00289, EC 2.7.7.9). Catalysed by UTP--glucose-1-phosphate uridylyltransferase: galU (QMO80_003310).
  D-Glucose 1-phosphate <=> alpha-D-Glucose 6-phosphate (R00959, EC 5.4.2.2). Catalysed by phosphoglucomutase: QMO80_003271.

[Modules complete in this genome]
  Galactonate degradation, De Ley-Doudoroff pathway, galactonate => glycerate-3P (M00552)
